Organism: Escherichia coli DORA_B_14
Category: Metabolite Pathway / Metabolic

## Summary
Phospholipids are membrane components in E. coli. The major phospholipids of E. coli are phosphatidylethanolamine, phosphatidylglycerol, and cardiolipin. All phospholipids contain sn-glycerol-3-phosphate esterified with fatty acids at the sn-1 and sn-2 positions. The reaction starts from a glycerone phosphate (dihydroxyacetone phosphate) produced in glycolysis. The glycerone phosphate is transformed into an sn-glycerol 3-phosphate (glycerol 3 phosphate) by NADPH-driven glycerol-3-phosphate dehydrogenase. sn-Glycerol 3-phosphate is transformed to a 1-acyl-sn-glycerol 3-phosphate (lysophosphatidic acid). This can be achieved by an sn-glycerol-3-phosphate acyltransferase that interacts either with a long-chain acyl-CoA or with an acyl-[acp]. The 1-acyl-sn-glycerol 3-phosphate is transformed into a 1,2-diacyl-sn-glycerol 3-phosphate (phosphatidic acid) through a 1-acylglycerol-3-phosphate O-acyltransferase. This compound is then converted into a CPD-diacylglycerol through a CTP phosphatidate cytididyltransferase. CPD-diacylglycerol can be transformed either into an L-1-phosphatidylserine or an L-1-phosphatidylglycerol-phosphate through a phosphatidylserine synthase or a phosphatidylglycerophosphate synthase, respectively. The L-1-phosphatidylserine transforms into L-1-phosphatidylethanolamine through a phosphatidylserine decarboxylase. On the other hand, L-1-phosphatidylglycerol-phosphate gets transformed into an L-1-phosphatidyl-glycerol through a phosphatidylglycerophosphatase. These 2 products combine to produce a cardiolipin and an ethanolamine. The L-1 phosphatidyl-glycerol can also interact with cardiolipin synthase resulting in a glycerol and a cardiolipin.

## References
PMID 8041620, PMID 9278503, PMID 16738553, PMID 10074094, PMID 6251087, PMID 6997313, PMID 1557036, PMID 2995358, PMID 2002065, PMID 9205837, PMID 3042771, PMID 7610040, PMID 3003065, PMID 8195097, PMID 9097040, PMID 2846511, PMID 8940025

Pathway: Cardiolipin Biosynthesis CL(15:0cyclo/16:0/15:0cyclo/16:0) (SMP0671604)